Cardiolipin Biosynthesis CL(15:0/21:0/21:0/23:0) (SMP0222210)

Organism: Homo sapiens
Category: Metabolite Pathway / Metabolic

Summary:
Cardiolipin (CL) is an important component of the inner mitochondrial membrane where it constitutes about 20% of the total lipid composition. It is essential for the optimal function of numerous enzymes that are involved in mitochondrial energy metabolism (Wikipedia). Cardiolipin biosynthesis occurs mainly in the mitochondria, but there also exists an alternative synthesis route for CDP-diacylglycerol that takes place in the endoplasmic reticulum. This second route may supplement this pathway. All membrane-localized enzymes are coloured dark green in the image. First, dihydroxyacetone phosphate (or glycerone phosphate) from glycolysis is used by the cytosolic enzyme glycerol-3-phosphate dehydrogenase [NAD(+)] to synthesize sn-glycerol 3-phosphate. Second, the mitochondrial outer membrane enzyme glycerol-3-phosphate acyltransferase esterifies an acyl-group to the sn-1 position of sn-glycerol 3-phosphate to form 1-acyl-sn-glycerol 3-phosphate (lysophosphatidic acid or LPA). Third, the enzyme 1-acyl-sn-glycerol-3-phosphate acyltransferase converts LPA into phosphatidic acid (PA or 1,2-diacyl-sn-glycerol 3-phosphate) by esterifying an acyl-group to the sn-2 position of the glycerol backbone. PA is then transferred to the inner mitochondrial membrane to continue cardiolipin synthesis. Fourth, magnesium-dependent phosphatidate cytidylyltransferase catalyzes the conversion of PA into CDP-diacylglycerol. Fifth, CDP-diacylglycerol--glycerol-3-phosphate 3-phosphatidyltransferase synthesizes phosphatidylglycerophosphate (PGP). Sixth, phosphatidylglycerophosphatase and protein-tyrosine phosphatase dephosphorylates PGP to form phosphatidylglycerol (PG). Last, cardiolipin synthase catalyzes the synthesis of cardiolipin by transferring a phosphatidyl group from a second CDP-diacylglycerol to PG. It requires a divalent metal cation cofactor.

Proteins:
Glycerol-3-phosphate dehydrogenase [NAD(+)], cytoplasmic (GPD1, P21695); 1-Acyl-sn-glycerol-3-phosphate acyltransferase epsilon (AGPAT5, Q9NUQ2); Phosphatidate cytidylyltransferase 2 (CDS2, O95674); CDP-diacylglycerol--glycerol-3-phosphate 3-phosphatidyltransferase, mitochondrial (PGS1, Q32NB8); Phosphatidylglycerophosphatase and protein-tyrosine phosphatase 1 (PTPMT1, Q8WUK0); Cardiolipin synthase (CRLS1, Q9UJA2); Glycerol-3-phosphate acyltransferase

Genes in the diagram:
GPAM

Metabolites:
CDP-DG(15:0/15:0); Coenzyme A; Cytidine monophosphate; Cytidine triphosphate; Dihydroxyacetone phosphate; Glycerol 3-phosphate; Hydrogen Ion; LysoPA(15:0/0:0); NAD; NADH; Oleoyl-CoA; PA(15:0/15:0); PG(16:0/16:0); PGP(15:0/15:0); Phosphate; Pyrophosphate; Tetradecanoyl-CoA ; Water

Reactions among these elements:
1. Dihydroxyacetone phosphate + NADH => Glycerol 3-phosphate + NAD; enzyme: Glycerol-3-phosphate dehydrogenase [NAD(+)], cytoplasmic (GPD1)
2. CDP-DG(15:0/15:0) + Glycerol 3-phosphate => PGP(15:0/15:0) + Cytidine monophosphate; enzyme: CDP-diacylglycerol--glycerol-3-phosphate 3-phosphatidyltransferase, mitochondrial

References:
PMID 16678169, PMID 21173190, PMID 22409430, PMID 18238778, PMID 16460752, PMID 24549054, PMID 7772607, PMID 14702039, PMID 17974005